One subsystem of iCre1355_hetero (FarukEfe/McMasterU-iGEM-2025-Modelling), a genome-scale metabolic model of Chlamydomonas reinhardtii: 348 reactions and 65 genes (part 3 of 4).

reaction | equation | compartment | EC | gene rule | PMID
phosphatidate phosphatase (16:0/18:1(9Z)) | 1-hexadecanoyl,2-(9Z)-octadecenoyl-sn-glycerol 3-phosphate + H2O -> 1,2-Diacyl-sn-glycerol (1-hexadecanoyl,2-(9Z)-octadecenoyl, 16:0/18:1(9Z)) + Phosphate | cytosol | - | - | -
diacylglycerol kinase (16:0/18:1(9Z)) | ATP + 1,2-Diacyl-sn-glycerol (1-hexadecanoyl,2-(9Z)-octadecenoyl, 16:0/18:1(9Z)) -> ADP + 1-hexadecanoyl,2-(9Z)-octadecenoyl-sn-glycerol 3-phosphate + H+ | cytosol | - | Cre07.g312400.t1.1 or Cre07.g325550.t1.1 | -
phospholipid: diacylglycerol acyltransferase (18:1(9Z)) | 1-hexadecanoyl,2-(9Z)-octadecenoyl-sn-glycerol 3-phosphate + 1,2-Diacyl-sn-glycerol (1-hexadecanoyl,2-(11Z)-octadecenoyl, 16:0/18:1(11Z)) -> 1-hexadecanoyl-sn-glycerol 3-phosphate + Triacylglycerol (16:0/18:1(11Z)/18:1(9Z)) | cytosol | - | Cre02.g106400.t1.1 | -
phospholipid: diacylglycerol acyltransferase (18:1(9Z)) | 1-hexadecanoyl,2-(9Z)-octadecenoyl-sn-glycerol 3-phosphate + 1,2-Diacyl-sn-glycerol (1-hexadecanoyl,2-(9Z)-octadecenoyl, 16:0/18:1(9Z)) -> 1-hexadecanoyl-sn-glycerol 3-phosphate + Triacylglycerol (16:0/18:1(9Z)/18:1(9Z)) | cytosol | - | Cre02.g106400.t1.1 | -
phospholipid: diacylglycerol acyltransferase (18:1(9Z)) | 1-hexadecanoyl,2-(9Z)-octadecenoyl-sn-glycerol 3-phosphate + 1,2-Diacyl-sn-glycerol (1-octadecanoyl,2-(9Z)-octadecenoyl, 18:0/18:1(9Z)) -> 1-hexadecanoyl-sn-glycerol 3-phosphate + Triacylglycerol (18:0/18:1(9Z)/18:1(9Z)) | cytosol | - | Cre02.g106400.t1.1 | -
phospholipid: diacylglycerol acyltransferase (18:1(9Z)) | 1-hexadecanoyl,2-(9Z)-octadecenoyl-sn-glycerol 3-phosphate + 1,2-Diacyl-sn-glycerol (1,2-di-(11Z)-octadecenoyl, 18:1(11Z)/18:1(11Z)) -> 1-hexadecanoyl-sn-glycerol 3-phosphate + Triacylglycerol (18:1(11Z)/18:1(11Z)/18:1(9Z)) | cytosol | - | Cre02.g106400.t1.1 | -
phospholipid: diacylglycerol acyltransferase (18:1(9Z)) | 1-hexadecanoyl,2-(9Z)-octadecenoyl-sn-glycerol 3-phosphate + 1,2-Diacyl-sn-glycerol (1-(11Z)-octadecenoyl,2-(9Z)-octadecenoyl, 18:1(11Z)/18:1(9Z)) -> 1-hexadecanoyl-sn-glycerol 3-phosphate + Triacylglycerol (18:1(11Z)/18:1(9Z)/18:1(9Z)) | cytosol | - | Cre02.g106400.t1.1 | -
phospholipid: diacylglycerol acyltransferase (18:1(9Z)) | 1-hexadecanoyl,2-(9Z)-octadecenoyl-sn-glycerol 3-phosphate + 1,2-Diacyl-sn-glycerol (1-(9Z)-octadecenoyl,2-(11Z)-octadecenoyl, 18:1(9Z)/18:1(11Z)) -> 1-hexadecanoyl-sn-glycerol 3-phosphate + Triacylglycerol (18:1(9Z)/18:1(11Z)/18:1(9Z)) | cytosol | - | Cre02.g106400.t1.1 | -
phospholipid: diacylglycerol acyltransferase (18:1(9Z)) | 1-hexadecanoyl,2-(9Z)-octadecenoyl-sn-glycerol 3-phosphate + 1,2-Diacyl-sn-glycerol (1,2-di-(9Z)-octadecenoyl, 18:1(9Z)/18:1(9Z)) -> 1-hexadecanoyl-sn-glycerol 3-phosphate + Triacylglycerol (18:1(9Z)/18:1(9Z)/18:1(9Z)) | cytosol | - | Cre02.g106400.t1.1 | -
phospholipid: diacylglycerol acyltransferase (16:0) | 1-(11Z)-octadecenoyl,2-hexadecanoyl-sn-glycerol 3-phosphate + 1,2-Diacyl-sn-glycerol (1-hexadecanoyl,2-(9Z)-octadecenoyl, 16:0/18:1(9Z)) -> 1-octadec-11-enoyl-sn-glycerol 3-phosphate + Triacylglycerol (16:0/18:1(9Z)/16:0) | cytosol | - | Cre02.g106400.t1.1 | -
phospholipid: diacylglycerol acyltransferase (16:0) | 1-(9Z)-octadecenoyl,2-hexadecanoyl-sn-glycerol 3-phosphate + 1,2-Diacyl-sn-glycerol (1-hexadecanoyl,2-(9Z)-octadecenoyl, 16:0/18:1(9Z)) -> 1-octadec-9-enoyl-sn-glycerol 3-phosphate + Triacylglycerol (16:0/18:1(9Z)/16:0) | cytosol | - | Cre02.g106400.t1.1 | -
phospholipid: diacylglycerol acyltransferase (18:1(11Z)) | 1-hexadecanoyl,2-(11Z)-octadecenoyl-sn-glycerol 3-phosphate + 1,2-Diacyl-sn-glycerol (1-hexadecanoyl,2-(9Z)-octadecenoyl, 16:0/18:1(9Z)) -> 1-hexadecanoyl-sn-glycerol 3-phosphate + Triacylglycerol (16:0/18:1(9Z)/18:1(11Z)) | cytosol | - | Cre02.g106400.t1.1 | -
phospholipid: diacylglycerol acyltransferase (18:1(11Z)) | 1-(11Z)-octadecenoyl,2-(11Z)-octadecenoyl-sn-glycerol 3-phosphate + 1,2-Diacyl-sn-glycerol (1-hexadecanoyl,2-(9Z)-octadecenoyl, 16:0/18:1(9Z)) -> 1-octadec-11-enoyl-sn-glycerol 3-phosphate + Triacylglycerol (16:0/18:1(9Z)/18:1(11Z)) | cytosol | - | Cre02.g106400.t1.1 | -
phospholipid: diacylglycerol acyltransferase (18:1(11Z)) | 1-(9Z)-octadecenoyl,2-(11Z)-octadecenoyl-sn-glycerol 3-phosphate + 1,2-Diacyl-sn-glycerol (1-hexadecanoyl,2-(9Z)-octadecenoyl, 16:0/18:1(9Z)) -> 1-octadec-9-enoyl-sn-glycerol 3-phosphate + Triacylglycerol (16:0/18:1(9Z)/18:1(11Z)) | cytosol | - | Cre02.g106400.t1.1 | -
phospholipid: diacylglycerol acyltransferase (18:1(9Z)) | 1-octadecanoyl,2-(9Z)-octadecenoyl-sn-glycerol 3-phosphate + 1,2-Diacyl-sn-glycerol (1-hexadecanoyl,2-(9Z)-octadecenoyl, 16:0/18:1(9Z)) -> 1-octadecanoyl-sn-glycerol 3-phosphate + Triacylglycerol (16:0/18:1(9Z)/18:1(9Z)) | cytosol | - | Cre02.g106400.t1.1 | -
1-octadecanoyl-sn-glycerol 3-phosphate O-acyltransferase ((9Z)-C18:1) (CoA substrate) | 1-octadecanoyl-sn-glycerol 3-phosphate + (9Z)-octadecenoyl-coa -> Coenzyme A + 1-octadecanoyl,2-(9Z)-octadecenoyl-sn-glycerol 3-phosphate | cytosol | - | Cre09.g398289.t1.1 | -
phosphatidate phosphatase (18:0/18:1(9Z)) | 1-octadecanoyl,2-(9Z)-octadecenoyl-sn-glycerol 3-phosphate + H2O -> 1,2-Diacyl-sn-glycerol (1-octadecanoyl,2-(9Z)-octadecenoyl, 18:0/18:1(9Z)) + Phosphate | cytosol | - | - | -
diacylglycerol kinase (18:0/18:1(9Z)) | ATP + 1,2-Diacyl-sn-glycerol (1-octadecanoyl,2-(9Z)-octadecenoyl, 18:0/18:1(9Z)) -> ADP + 1-octadecanoyl,2-(9Z)-octadecenoyl-sn-glycerol 3-phosphate + H+ | cytosol | - | Cre07.g312400.t1.1 or Cre07.g325550.t1.1 | -
phospholipid: diacylglycerol acyltransferase (18:1(9Z)) | 1-octadecanoyl,2-(9Z)-octadecenoyl-sn-glycerol 3-phosphate + 1,2-Diacyl-sn-glycerol (1-hexadecanoyl,2-(11Z)-octadecenoyl, 16:0/18:1(11Z)) -> 1-octadecanoyl-sn-glycerol 3-phosphate + Triacylglycerol (16:0/18:1(11Z)/18:1(9Z)) | cytosol | - | Cre02.g106400.t1.1 | -
phospholipid: diacylglycerol acyltransferase (18:1(9Z)) | 1-octadecanoyl,2-(9Z)-octadecenoyl-sn-glycerol 3-phosphate + 1,2-Diacyl-sn-glycerol (1-octadecanoyl,2-(9Z)-octadecenoyl, 18:0/18:1(9Z)) -> 1-octadecanoyl-sn-glycerol 3-phosphate + Triacylglycerol (18:0/18:1(9Z)/18:1(9Z)) | cytosol | - | Cre02.g106400.t1.1 | -
phospholipid: diacylglycerol acyltransferase (18:1(9Z)) | 1-octadecanoyl,2-(9Z)-octadecenoyl-sn-glycerol 3-phosphate + 1,2-Diacyl-sn-glycerol (1,2-di-(11Z)-octadecenoyl, 18:1(11Z)/18:1(11Z)) -> 1-octadecanoyl-sn-glycerol 3-phosphate + Triacylglycerol (18:1(11Z)/18:1(11Z)/18:1(9Z)) | cytosol | - | Cre02.g106400.t1.1 | -
phospholipid: diacylglycerol acyltransferase (18:1(9Z)) | 1-octadecanoyl,2-(9Z)-octadecenoyl-sn-glycerol 3-phosphate + 1,2-Diacyl-sn-glycerol (1-(11Z)-octadecenoyl,2-(9Z)-octadecenoyl, 18:1(11Z)/18:1(9Z)) -> 1-octadecanoyl-sn-glycerol 3-phosphate + Triacylglycerol (18:1(11Z)/18:1(9Z)/18:1(9Z)) | cytosol | - | Cre02.g106400.t1.1 | -
phospholipid: diacylglycerol acyltransferase (18:1(9Z)) | 1-octadecanoyl,2-(9Z)-octadecenoyl-sn-glycerol 3-phosphate + 1,2-Diacyl-sn-glycerol (1-(9Z)-octadecenoyl,2-(11Z)-octadecenoyl, 18:1(9Z)/18:1(11Z)) -> 1-octadecanoyl-sn-glycerol 3-phosphate + Triacylglycerol (18:1(9Z)/18:1(11Z)/18:1(9Z)) | cytosol | - | Cre02.g106400.t1.1 | -
phospholipid: diacylglycerol acyltransferase (18:1(9Z)) | 1-octadecanoyl,2-(9Z)-octadecenoyl-sn-glycerol 3-phosphate + 1,2-Diacyl-sn-glycerol (1,2-di-(9Z)-octadecenoyl, 18:1(9Z)/18:1(9Z)) -> 1-octadecanoyl-sn-glycerol 3-phosphate + Triacylglycerol (18:1(9Z)/18:1(9Z)/18:1(9Z)) | cytosol | - | Cre02.g106400.t1.1 | -
phospholipid: diacylglycerol acyltransferase (16:0) | 1-(11Z)-octadecenoyl,2-hexadecanoyl-sn-glycerol 3-phosphate + 1,2-Diacyl-sn-glycerol (1-octadecanoyl,2-(9Z)-octadecenoyl, 18:0/18:1(9Z)) -> 1-octadec-11-enoyl-sn-glycerol 3-phosphate + Triacylglycerol (18:0/18:1(9Z)/16:0) | cytosol | - | Cre02.g106400.t1.1 | -
phospholipid: diacylglycerol acyltransferase (16:0) | 1-(9Z)-octadecenoyl,2-hexadecanoyl-sn-glycerol 3-phosphate + 1,2-Diacyl-sn-glycerol (1-octadecanoyl,2-(9Z)-octadecenoyl, 18:0/18:1(9Z)) -> 1-octadec-9-enoyl-sn-glycerol 3-phosphate + Triacylglycerol (18:0/18:1(9Z)/16:0) | cytosol | - | Cre02.g106400.t1.1 | -
phospholipid: diacylglycerol acyltransferase (18:1(11Z)) | 1-hexadecanoyl,2-(11Z)-octadecenoyl-sn-glycerol 3-phosphate + 1,2-Diacyl-sn-glycerol (1-octadecanoyl,2-(9Z)-octadecenoyl, 18:0/18:1(9Z)) -> 1-hexadecanoyl-sn-glycerol 3-phosphate + Triacylglycerol (18:0/18:1(9Z)/18:1(11Z)) | cytosol | - | Cre02.g106400.t1.1 | -
phospholipid: diacylglycerol acyltransferase (18:1(11Z)) | 1-(11Z)-octadecenoyl,2-(11Z)-octadecenoyl-sn-glycerol 3-phosphate + 1,2-Diacyl-sn-glycerol (1-octadecanoyl,2-(9Z)-octadecenoyl, 18:0/18:1(9Z)) -> 1-octadec-11-enoyl-sn-glycerol 3-phosphate + Triacylglycerol (18:0/18:1(9Z)/18:1(11Z)) | cytosol | - | Cre02.g106400.t1.1 | -
phospholipid: diacylglycerol acyltransferase (18:1(11Z)) | 1-(9Z)-octadecenoyl,2-(11Z)-octadecenoyl-sn-glycerol 3-phosphate + 1,2-Diacyl-sn-glycerol (1-octadecanoyl,2-(9Z)-octadecenoyl, 18:0/18:1(9Z)) -> 1-octadec-9-enoyl-sn-glycerol 3-phosphate + Triacylglycerol (18:0/18:1(9Z)/18:1(11Z)) | cytosol | - | Cre02.g106400.t1.1 | -
phospholipid: diacylglycerol acyltransferase (18:1(11Z)) | 1-(11Z)-octadecenoyl,2-(11Z)-octadecenoyl-sn-glycerol 3-phosphate + 1,2-Diacyl-sn-glycerol (1,2-di-(9Z)-octadecenoyl, 18:1(9Z)/18:1(9Z)) -> 1-octadec-11-enoyl-sn-glycerol 3-phosphate + Triacylglycerol (18:1(9Z)/18:1(9Z)/18:1(11Z)) | cytosol | - | Cre02.g106400.t1.1 | -
phospholipid: diacylglycerol acyltransferase (18:1(11Z)) | 1-(9Z)-octadecenoyl,2-(11Z)-octadecenoyl-sn-glycerol 3-phosphate + 1,2-Diacyl-sn-glycerol (1,2-di-(9Z)-octadecenoyl, 18:1(9Z)/18:1(9Z)) -> 1-octadec-9-enoyl-sn-glycerol 3-phosphate + Triacylglycerol (18:1(9Z)/18:1(9Z)/18:1(11Z)) | cytosol | - | Cre02.g106400.t1.1 | -
phospholipid: diacylglycerol acyltransferase (18:1(9Z)) | 1-(11Z)-octadecenoyl,2-(9Z)-octadecenoyl-sn-glycerol 3-phosphate + 1,2-Diacyl-sn-glycerol (1,2-di-(9Z)-octadecenoyl, 18:1(9Z)/18:1(9Z)) -> 1-octadec-11-enoyl-sn-glycerol 3-phosphate + Triacylglycerol (18:1(9Z)/18:1(9Z)/18:1(9Z)) | cytosol | - | Cre02.g106400.t1.1 | -
phospholipid: diacylglycerol acyltransferase (18:1(11Z)) | 1-(9Z)-octadecenoyl,2-(11Z)-octadecenoyl-sn-glycerol 3-phosphate + 1,2-Diacyl-sn-glycerol (1,2-di-(11Z)-octadecenoyl, 18:1(11Z)/18:1(11Z)) -> 1-octadec-9-enoyl-sn-glycerol 3-phosphate + Triacylglycerol (18:1(11Z)/18:1(11Z)/18:1(11Z)) | cytosol | - | Cre02.g106400.t1.1 | -
phospholipid: diacylglycerol acyltransferase (18:1(11Z)) | 1-(9Z)-octadecenoyl,2-(11Z)-octadecenoyl-sn-glycerol 3-phosphate + 1,2-Diacyl-sn-glycerol (1-(11Z)-octadecenoyl,2-(9Z)-octadecenoyl, 18:1(11Z)/18:1(9Z)) -> 1-octadec-9-enoyl-sn-glycerol 3-phosphate + Triacylglycerol (18:1(11Z)/18:1(9Z)/18:1(11Z)) | cytosol | - | Cre02.g106400.t1.1 | -
phospholipid: diacylglycerol acyltransferase (18:1(11Z)) | 1-(9Z)-octadecenoyl,2-(11Z)-octadecenoyl-sn-glycerol 3-phosphate + 1,2-Diacyl-sn-glycerol (1-(9Z)-octadecenoyl,2-(11Z)-octadecenoyl, 18:1(9Z)/18:1(11Z)) -> 1-octadec-9-enoyl-sn-glycerol 3-phosphate + Triacylglycerol (18:1(9Z)/18:1(11Z)/18:1(11Z)) | cytosol | - | Cre02.g106400.t1.1 | -
phospholipid: diacylglycerol acyltransferase (16:0) | 1-(9Z)-octadecenoyl,2-hexadecanoyl-sn-glycerol 3-phosphate + 1,2-Diacyl-sn-glycerol (1,2-di-(11Z)-octadecenoyl, 18:1(11Z)/18:1(11Z)) -> 1-octadec-9-enoyl-sn-glycerol 3-phosphate + Triacylglycerol (18:1(11Z)/18:1(11Z)/16:0) | cytosol | - | Cre02.g106400.t1.1 | -
phospholipid: diacylglycerol acyltransferase (16:0) | 1-(9Z)-octadecenoyl,2-hexadecanoyl-sn-glycerol 3-phosphate + 1,2-Diacyl-sn-glycerol (1-(11Z)-octadecenoyl,2-(9Z)-octadecenoyl, 18:1(11Z)/18:1(9Z)) -> 1-octadec-9-enoyl-sn-glycerol 3-phosphate + Triacylglycerol (18:1(11Z)/18:1(9Z)/16:0) | cytosol | - | Cre02.g106400.t1.1 | -
phospholipid: diacylglycerol acyltransferase (18:1(11Z)) | 1-hexadecanoyl,2-(11Z)-octadecenoyl-sn-glycerol 3-phosphate + 1,2-Diacyl-sn-glycerol (1-(9Z)-octadecenoyl,2-(11Z)-octadecenoyl, 18:1(9Z)/18:1(11Z)) -> 1-hexadecanoyl-sn-glycerol 3-phosphate + Triacylglycerol (18:1(9Z)/18:1(11Z)/18:1(11Z)) | cytosol | - | Cre02.g106400.t1.1 | -
phospholipid: diacylglycerol acyltransferase (18:1(11Z)) | 1-(11Z)-octadecenoyl,2-(11Z)-octadecenoyl-sn-glycerol 3-phosphate + 1,2-Diacyl-sn-glycerol (1-(9Z)-octadecenoyl,2-(11Z)-octadecenoyl, 18:1(9Z)/18:1(11Z)) -> 1-octadec-11-enoyl-sn-glycerol 3-phosphate + Triacylglycerol (18:1(9Z)/18:1(11Z)/18:1(11Z)) | cytosol | - | Cre02.g106400.t1.1 | -
phospholipid: diacylglycerol acyltransferase (16:0) | 1-(11Z)-octadecenoyl,2-hexadecanoyl-sn-glycerol 3-phosphate + 1,2-Diacyl-sn-glycerol (1-(11Z)-octadecenoyl,2-(9Z)-octadecenoyl, 18:1(11Z)/18:1(9Z)) -> 1-octadec-11-enoyl-sn-glycerol 3-phosphate + Triacylglycerol (18:1(11Z)/18:1(9Z)/16:0) | cytosol | - | Cre02.g106400.t1.1 | -
phospholipid: diacylglycerol acyltransferase (18:1(11Z)) | 1-hexadecanoyl,2-(11Z)-octadecenoyl-sn-glycerol 3-phosphate + 1,2-Diacyl-sn-glycerol (1-(11Z)-octadecenoyl,2-(9Z)-octadecenoyl, 18:1(11Z)/18:1(9Z)) -> 1-hexadecanoyl-sn-glycerol 3-phosphate + Triacylglycerol (18:1(11Z)/18:1(9Z)/18:1(11Z)) | cytosol | - | Cre02.g106400.t1.1 | -
phospholipid: diacylglycerol acyltransferase (18:1(11Z)) | 1-(11Z)-octadecenoyl,2-(11Z)-octadecenoyl-sn-glycerol 3-phosphate + 1,2-Diacyl-sn-glycerol (1-(11Z)-octadecenoyl,2-(9Z)-octadecenoyl, 18:1(11Z)/18:1(9Z)) -> 1-octadec-11-enoyl-sn-glycerol 3-phosphate + Triacylglycerol (18:1(11Z)/18:1(9Z)/18:1(11Z)) | cytosol | - | Cre02.g106400.t1.1 | -
phospholipid: diacylglycerol acyltransferase (18:1(11Z)) | 1-(11Z)-octadecenoyl,2-(11Z)-octadecenoyl-sn-glycerol 3-phosphate + 1,2-Diacyl-sn-glycerol (1,2-di-(11Z)-octadecenoyl, 18:1(11Z)/18:1(11Z)) -> 1-octadec-11-enoyl-sn-glycerol 3-phosphate + Triacylglycerol (18:1(11Z)/18:1(11Z)/18:1(11Z)) | cytosol | - | Cre02.g106400.t1.1 | -
phospholipid: diacylglycerol acyltransferase (18:1(11Z)) | 1-hexadecanoyl,2-(11Z)-octadecenoyl-sn-glycerol 3-phosphate + 1,2-Diacyl-sn-glycerol (1,2-di-(11Z)-octadecenoyl, 18:1(11Z)/18:1(11Z)) -> 1-hexadecanoyl-sn-glycerol 3-phosphate + Triacylglycerol (18:1(11Z)/18:1(11Z)/18:1(11Z)) | cytosol | - | Cre02.g106400.t1.1 | -
glycerol-3-phosphate: acyl-coa acyltransferase (18:0) | Glycerol 3-phosphate + octadecanoyl-coa -> 1-octadecanoyl-sn-glycerol 3-phosphate + Coenzyme A | cytosol | 2.3.1.15 | Cre06.g273250.t1.2 | -
glycerol-3-phosphate: acyl-coa acyltransferase (18:1(9Z)) | Glycerol 3-phosphate + (9Z)-octadecenoyl-coa -> 1-octadec-9-enoyl-sn-glycerol 3-phosphate + Coenzyme A | cytosol | - | Cre06.g273250.t1.2 | -
glycerol-3-phosphate: acyl-coa acyltransferase (18:1(11Z)) | Glycerol 3-phosphate + (11Z)-octadecenoyl-coa -> 1-octadec-11-enoyl-sn-glycerol 3-phosphate + Coenzyme A | cytosol | 2.3.1.15 | Cre06.g273250.t1.2 | -
diacylglycerol kinase (16:0/18:1(11Z)) | ATP + 1,2-Diacyl-sn-glycerol (1-hexadecanoyl,2-(11Z)-octadecenoyl, 16:0/18:1(11Z)) -> ADP + 1-hexadecanoyl,2-(11Z)-octadecenoyl-sn-glycerol 3-phosphate + H+ | cytosol | - | Cre07.g312400.t1.1 or Cre07.g325550.t1.1 | -
phospholipid: diacylglycerol acyltransferase (18:1(11Z)) | 1-hexadecanoyl,2-(11Z)-octadecenoyl-sn-glycerol 3-phosphate + 1,2-Diacyl-sn-glycerol (1-hexadecanoyl,2-(11Z)-octadecenoyl, 16:0/18:1(11Z)) -> 1-hexadecanoyl-sn-glycerol 3-phosphate + Triacylglycerol (16:0/18:1(11Z)/18:1(11Z)) | cytosol | - | Cre02.g106400.t1.1 | -
glycerol-3-phosphate acyltransferase (C16:0) | Glycerol 3-phosphate + Palmitoyl-ACP (n-C16:0ACP) -> 1-hexadecanoyl-sn-glycerol 3-phosphate + acyl carrier protein | chloroplast | 2.3.1.15 | Cre13.g577100.t1.2 and Cre02.g143000.t1.2 | -
1-hexadecanoyl-sn-glycerol 3-phosphate O-acyltransferase ((9Z)-C18:1) (ACP substrate) | 1-hexadecanoyl-sn-glycerol 3-phosphate + cis-octadec-9-enoyl-[acyl-carrier protein] ((9Z)-n-C18:1) -> acyl carrier protein + 1-hexadecanoyl,2-(9Z)-octadecenoyl-sn-glycerol 3-phosphate | chloroplast | - | Cre13.g577100.t1.2 and Cre09.g398289.t1.1 | -
phosphatidate phosphatase (16:0/18:1(9Z)), chloroplast | 1-hexadecanoyl,2-(9Z)-octadecenoyl-sn-glycerol 3-phosphate + H2O -> 1,2-Diacyl-sn-glycerol (1-hexadecanoyl,2-(9Z)-octadecenoyl, 16:0/18:1(9Z)) + Phosphate | chloroplast | - | Cre05.g230900.t1.1 or Cre05.g240000.t1.2 or Cre12.g506600.t1.2 | -
diacylglycerol kinase (16:0/18:1(9Z)), chloroplast | ATP + 1,2-Diacyl-sn-glycerol (1-hexadecanoyl,2-(9Z)-octadecenoyl, 16:0/18:1(9Z)) -> ADP + 1-hexadecanoyl,2-(9Z)-octadecenoyl-sn-glycerol 3-phosphate + H+ | chloroplast | - | Cre07.g312400.t1.1 or Cre07.g325550.t1.1 | -
1-hexadecanoyl-sn-glycerol 3-phosphate O-acyltransferase (n-C16:0) (ACP substrate) | 1-hexadecanoyl-sn-glycerol 3-phosphate + Palmitoyl-ACP (n-C16:0ACP) -> acyl carrier protein + 1,2-dihexadecanoyl-sn-glycerol 3-phosphate | chloroplast | 2.3.1.51 | Cre13.g577100.t1.2 and Cre09.g398289.t1.1 | -
Phosphatidate phosphatase (n-C16:0) | 1,2-dihexadecanoyl-sn-glycerol 3-phosphate + H2O -> 1,2-Diacyl-sn-glycerol (dihexadecanoyl, n-C16:0) + Phosphate | chloroplast | 3.1.3.4 | Cre05.g230900.t1.1 or Cre05.g240000.t1.2 or Cre12.g506600.t1.2 | -
diacylglycerol kinase (n-C16:0) | 1,2-Diacyl-sn-glycerol (dihexadecanoyl, n-C16:0) + ATP -> ADP + H+ + 1,2-dihexadecanoyl-sn-glycerol 3-phosphate | chloroplast | 2.7.1.107 | Cre07.g312400.t1.1 or Cre07.g325550.t1.1 | -
sulfolipid synthase (16:0/16:0) | UDP-6-sulfoquinovose + 1,2-Diacyl-sn-glycerol (dihexadecanoyl, n-C16:0) -> Sulfoquinovosyldiacylglycerol (dihexadecanoyl, n-C16:0) + UDP + H+ | chloroplast | - | Cre01.g038550.t1.1 | -
glycerol-3-phosphate acyltransferase (C18:0) | Glycerol 3-phosphate + Octadecanoyl-ACP (n-C18:0ACP) -> 1-octadecanoyl-sn-glycerol 3-phosphate + acyl carrier protein | chloroplast | 2.3.1.15 | Cre13.g577100.t1.2 and Cre02.g143000.t1.2 | -
1-octadecanoyl-sn-glycerol 3-phosphate O-acyltransferase ((9Z)-C18:1) (ACP substrate) | 1-octadecanoyl-sn-glycerol 3-phosphate + cis-octadec-9-enoyl-[acyl-carrier protein] ((9Z)-n-C18:1) -> acyl carrier protein + 1-octadecanoyl,2-(9Z)-octadecenoyl-sn-glycerol 3-phosphate | chloroplast | - | Cre13.g577100.t1.2 and Cre09.g398289.t1.1 | -
phosphatidate phosphatase (18:0/18:1(9Z)), chloroplast | 1-octadecanoyl,2-(9Z)-octadecenoyl-sn-glycerol 3-phosphate + H2O -> 1,2-Diacyl-sn-glycerol (1-octadecanoyl,2-(9Z)-octadecenoyl, 18:0/18:1(9Z)) + Phosphate | chloroplast | - | Cre05.g230900.t1.1 or Cre05.g240000.t1.2 or Cre12.g506600.t1.2 | -
diacylglycerol kinase (18:0/18:1(9Z)), chloroplast | ATP + 1,2-Diacyl-sn-glycerol (1-octadecanoyl,2-(9Z)-octadecenoyl, 18:0/18:1(9Z)) -> ADP + 1-octadecanoyl,2-(9Z)-octadecenoyl-sn-glycerol 3-phosphate + H+ | chloroplast | - | Cre07.g312400.t1.1 or Cre07.g325550.t1.1 | -
glycerol-3-phosphate acyltransferase ((9Z)-C18:1) | Glycerol 3-phosphate + cis-octadec-9-enoyl-[acyl-carrier protein] ((9Z)-n-C18:1) -> 1-octadec-9-enoyl-sn-glycerol 3-phosphate + acyl carrier protein | chloroplast | - | Cre13.g577100.t1.2 and Cre02.g143000.t1.2 | -
1-octadec-9-enoyl-sn-glycerol 3-phosphateO-acyltransferase (n-C16:0) (ACP substrate) | 1-octadec-9-enoyl-sn-glycerol 3-phosphate + Palmitoyl-ACP (n-C16:0ACP) -> acyl carrier protein + 1-(9Z)-octadecenoyl,2-hexadecanoyl-sn-glycerol 3-phosphate | chloroplast | - | Cre13.g577100.t1.2 and Cre09.g398289.t1.1 | -
phosphatidate phosphatase (18:1(9Z)/16:0) | 1-(9Z)-octadecenoyl,2-hexadecanoyl-sn-glycerol 3-phosphate + H2O -> 1,2-Diacyl-sn-glycerol (1-(9Z)-octadecenoyl,2-hexadecanoyl, 18:1(9Z)/16:0) + Phosphate | chloroplast | - | Cre05.g230900.t1.1 or Cre05.g240000.t1.2 or Cre12.g506600.t1.2 | -
diacylglycerol kinase (18:1(9Z)/16:0) | ATP + 1,2-Diacyl-sn-glycerol (1-(9Z)-octadecenoyl,2-hexadecanoyl, 18:1(9Z)/16:0) -> ADP + 1-(9Z)-octadecenoyl,2-hexadecanoyl-sn-glycerol 3-phosphate + H+ | chloroplast | - | Cre07.g312400.t1.1 or Cre07.g325550.t1.1 | -
monogalactosyldiacylglycerol synthase (18:1(9Z)/16:0) | UDP-galactose + 1,2-Diacyl-sn-glycerol (1-(9Z)-octadecenoyl,2-hexadecanoyl, 18:1(9Z)/16:0) -> UDP + Monogalactosyldiacylglycerol (1-(9Z)-octadecenoyl,2-hexadecanoyl, 18:1(9Z)/16:0) + H+ | chloroplast | - | Cre13.g585301.t1.1 | -
digalactosyldiacylglycerol synthase (18:1(9Z)/16:0) | Monogalactosyldiacylglycerol (1-(9Z)-octadecenoyl,2-hexadecanoyl, 18:1(9Z)/16:0) + UDP-galactose -> Digalactosyldiacylglycerol (1-(9Z)-octadecenoyl,2-hexadecanoyl, 18:1(9Z)/16:0) + UDP + H+ | chloroplast | - | Cre13.g583600.t1.2 | -
digalatcosyldiacylglycerol palmitate delta7-desaturase (18:1(9Z)/16:1(7Z)) | Digalactosyldiacylglycerol (1-(9Z)-octadecenoyl,2-hexadecanoyl, 18:1(9Z)/16:0) + Oxidized ferredoxin + O2 + 4 Nicotinamide adenine dinucleotide phosphate - reduced -> Digalactosyldiacylglycerol (1-(9Z)-octadecenoyl,2-(7Z)-hexadecenoyl, 18:1(9Z)/16:1(7Z)) + Reduced ferredoxin + 2 H2O + 4 Nicotinamide adenine dinucleotide phosphate | chloroplast | - | (Cre13.g590500.t1.1 or Cre09.g397250.t1.2 or Cre06.g288650.t1.2) and (Cre16.g658400.t1.2 or Cre17.g700950.t1.2 or Cre03.g183850.t1.2 or Cre06.g306350.t1.2 or Cre07.g334800.t1.2 or Cre07.g334800.t2.1) | -
digalactosyl-diacylglycerol galactohydrolase (18:1(9Z)/16:1(7Z)) | Digalactosyldiacylglycerol (1-(9Z)-octadecenoyl,2-(7Z)-hexadecenoyl, 18:1(9Z)/16:1(7Z)) + H2O -> Monogalactosyldiacylglycerol (1-(9Z)-octadecenoyl,2-(7Z)-hexadecenoyl, 18:1(9Z)/16:1(7Z)) + D-Galactose | chloroplast | - | Cre01.g026250.t1.2 | -
omega-6 desaturase (18:1(9Z)/16:2(7Z,10Z)) (MGDG) | Monogalactosyldiacylglycerol (1-(9Z)-octadecenoyl,2-(7Z)-hexadecenoyl, 18:1(9Z)/16:1(7Z)) + Oxidized ferredoxin + O2 + 4 Nicotinamide adenine dinucleotide phosphate - reduced -> Monogalactosyldiacylglycerol (1-(9Z)-octadecenoyl,2-(7Z,10Z)-hexadecadienoyl, 18:1(9Z)/16:2(7Z,10Z)) + Reduced ferredoxin + 2 H2O + 4 Nicotinamide adenine dinucleotide phosphate | chloroplast | - | Cre13.g590500.t1.1 and (Cre16.g658400.t1.2 or Cre17.g700950.t1.2 or Cre03.g183850.t1.2 or Cre06.g306350.t1.2 or Cre07.g334800.t1.2 or Cre07.g334800.t2.1) | -
omega-3 desaturase (18:1(9Z)/16:3(7Z,10Z,13Z)) (MGDG) | Monogalactosyldiacylglycerol (1-(9Z)-octadecenoyl,2-(7Z,10Z)-hexadecadienoyl, 18:1(9Z)/16:2(7Z,10Z)) + Oxidized ferredoxin + O2 + 4 Nicotinamide adenine dinucleotide phosphate - reduced -> Monogalactosyldiacylglycerol (1-(9Z)-octadecenoyl,2-(7Z,10Z,13Z)-hexadecatrienoyl, 18:1(9Z)/16:3(7Z,10Z,13Z)) + Reduced ferredoxin + 2 H2O + 4 Nicotinamide adenine dinucleotide phosphate | chloroplast | - | Cre01.g038600.t1.2 and (Cre16.g658400.t1.2 or Cre17.g700950.t1.2 or Cre03.g183850.t1.2 or Cre06.g306350.t1.2 or Cre07.g334800.t1.2 or Cre07.g334800.t2.1) | -
monogalatcosyldiacylglycerol 16-carbon delta4-desaturase (18:1(9Z)/16:4(4Z,7Z,10Z,13Z)) | Monogalactosyldiacylglycerol (1-(9Z)-octadecenoyl,2-(7Z,10Z,13Z)-hexadecatrienoyl, 18:1(9Z)/16:3(7Z,10Z,13Z)) + Oxidized ferredoxin + O2 + 4 Nicotinamide adenine dinucleotide phosphate - reduced -> Monogalactosyldiacylglycerol (1-(9Z)-octadecenoyl,2-(4Z,7Z,10Z,13Z)-hexadecatetraenoyl, 18:1(9Z)/16:4(4Z,7Z,10Z,13Z)) + Reduced ferredoxin + 2 H2O + 4 Nicotinamide adenine dinucleotide phosphate | chloroplast | - | Cre16.g658400.t1.2 or Cre17.g700950.t1.2 or Cre03.g183850.t1.2 or Cre06.g306350.t1.2 or Cre07.g334800.t1.2 or Cre07.g334800.t2.1 | -
omega-6 desaturase (18:2(9Z,12Z)/16:4(4Z,7Z,10Z,13Z)) | Monogalactosyldiacylglycerol (1-(9Z)-octadecenoyl,2-(4Z,7Z,10Z,13Z)-hexadecatetraenoyl, 18:1(9Z)/16:4(4Z,7Z,10Z,13Z)) + Oxidized ferredoxin + O2 + 4 Nicotinamide adenine dinucleotide phosphate - reduced -> Monogalactosyldiacylglycerol (1-(9Z,12Z)-octadecadienoyl,2-(4Z,7Z,10Z,13Z)-hexadecatetraenoyl, 18:2(9Z,12Z)/16:4(4Z,7Z,10Z,13Z)) + Reduced ferredoxin + 2 H2O + 4 Nicotinamide adenine dinucleotide phosphate | chloroplast | - | Cre13.g590500.t1.1 and (Cre16.g658400.t1.2 or Cre17.g700950.t1.2 or Cre03.g183850.t1.2 or Cre06.g306350.t1.2 or Cre07.g334800.t1.2 or Cre07.g334800.t2.1) | -
omega-3 desaturase (18:3(9Z,12Z,15Z)/16:4(4Z,7Z,10Z,13Z)) (MGDG) | Monogalactosyldiacylglycerol (1-(9Z,12Z)-octadecadienoyl,2-(4Z,7Z,10Z,13Z)-hexadecatetraenoyl, 18:2(9Z,12Z)/16:4(4Z,7Z,10Z,13Z)) + Oxidized ferredoxin + O2 + 4 Nicotinamide adenine dinucleotide phosphate - reduced -> Monogalactosyldiacylglycerol (1-(9Z,12Z,15Z)-octadecatrienoyl,2-(4Z,7Z,10Z,13Z)-hexadecatetraenoyl, 18:3(9Z,12Z,15Z)/16:4(4Z,7Z,10Z,13Z)) + Reduced ferredoxin + 2 H2O + 4 Nicotinamide adenine dinucleotide phosphate | chloroplast | - | Cre01.g038600.t1.2 and (Cre16.g658400.t1.2 or Cre17.g700950.t1.2 or Cre03.g183850.t1.2 or Cre06.g306350.t1.2 or Cre07.g334800.t1.2 or Cre07.g334800.t2.1) | -
omega-6 desaturase (18:2(9Z,12Z)/16:3(7Z,10Z,13Z)) (MGDG) | Monogalactosyldiacylglycerol (1-(9Z)-octadecenoyl,2-(7Z,10Z,13Z)-hexadecatrienoyl, 18:1(9Z)/16:3(7Z,10Z,13Z)) + Oxidized ferredoxin + O2 + 4 Nicotinamide adenine dinucleotide phosphate - reduced -> Monogalactosyldiacylglycerol (1-(9Z,12Z)-octadecadienoyl,2-(7Z,10Z,13Z)-hexadecatrienoyl, 18:2(9Z,12Z)/16:3(7Z,10Z,13Z)) + Reduced ferredoxin + 2 H2O + 4 Nicotinamide adenine dinucleotide phosphate | chloroplast | - | Cre13.g590500.t1.1 and (Cre16.g658400.t1.2 or Cre17.g700950.t1.2 or Cre03.g183850.t1.2 or Cre06.g306350.t1.2 or Cre07.g334800.t1.2 or Cre07.g334800.t2.1) | -
monogalatcosyldiacylglycerol 16-carbon delta4-desaturase (18:2(9Z,12Z)/16:4(4Z,7Z,10Z,13Z)) | Monogalactosyldiacylglycerol (1-(9Z,12Z)-octadecadienoyl,2-(7Z,10Z,13Z)-hexadecatrienoyl, 18:2(9Z,12Z)/16:3(7Z,10Z,13Z)) + Oxidized ferredoxin + O2 + 4 Nicotinamide adenine dinucleotide phosphate - reduced -> Monogalactosyldiacylglycerol (1-(9Z,12Z)-octadecadienoyl,2-(4Z,7Z,10Z,13Z)-hexadecatetraenoyl, 18:2(9Z,12Z)/16:4(4Z,7Z,10Z,13Z)) + Reduced ferredoxin + 2 H2O + 4 Nicotinamide adenine dinucleotide phosphate | chloroplast | - | Cre16.g658400.t1.2 or Cre17.g700950.t1.2 or Cre03.g183850.t1.2 or Cre06.g306350.t1.2 or Cre07.g334800.t1.2 or Cre07.g334800.t2.1 | -
omega-3 desaturase (18:3(9Z,12Z,15Z)/16:3(7Z,10Z,13Z)) (MGDG) | Monogalactosyldiacylglycerol (1-(9Z,12Z)-octadecadienoyl,2-(7Z,10Z,13Z)-hexadecatrienoyl, 18:2(9Z,12Z)/16:3(7Z,10Z,13Z)) + Oxidized ferredoxin + O2 + 4 Nicotinamide adenine dinucleotide phosphate - reduced -> Monogalactosyldiacylglycerol (1-(9Z,12Z,15Z)-octadecatrienoyl,2-(7Z,10Z,13Z)-hexadecatrienoyl, 18:3(9Z,12Z,15Z)/16:3(7Z,10Z,13Z)) + Reduced ferredoxin + 2 H2O + 4 Nicotinamide adenine dinucleotide phosphate | chloroplast | - | Cre01.g038600.t1.2 and (Cre16.g658400.t1.2 or Cre17.g700950.t1.2 or Cre03.g183850.t1.2 or Cre06.g306350.t1.2 or Cre07.g334800.t1.2 or Cre07.g334800.t2.1) | -
omega-3 desaturase (18:3(9Z,12Z,15Z)/16:4(4Z,7Z,10Z,13Z)) (MGDG) | Monogalactosyldiacylglycerol (1-(9Z,12Z,15Z)-octadecatrienoyl,2-(7Z,10Z,13Z)-hexadecatrienoyl, 18:3(9Z,12Z,15Z)/16:3(7Z,10Z,13Z)) + Oxidized ferredoxin + O2 + 4 Nicotinamide adenine dinucleotide phosphate - reduced -> Monogalactosyldiacylglycerol (1-(9Z,12Z,15Z)-octadecatrienoyl,2-(4Z,7Z,10Z,13Z)-hexadecatetraenoyl, 18:3(9Z,12Z,15Z)/16:4(4Z,7Z,10Z,13Z)) + Reduced ferredoxin + 2 H2O + 4 Nicotinamide adenine dinucleotide phosphate | chloroplast | - | Cre01.g038600.t1.2 and (Cre16.g658400.t1.2 or Cre17.g700950.t1.2 or Cre03.g183850.t1.2 or Cre06.g306350.t1.2 or Cre07.g334800.t1.2 or Cre07.g334800.t2.1) | -
omega-6 desaturase (18:2(9Z,12Z)/16:2(7Z,10Z)) (MGDG) | Monogalactosyldiacylglycerol (1-(9Z)-octadecenoyl,2-(7Z,10Z)-hexadecadienoyl, 18:1(9Z)/16:2(7Z,10Z)) + Oxidized ferredoxin + O2 + 4 Nicotinamide adenine dinucleotide phosphate - reduced -> Monogalactosyldiacylglycerol (1-(9Z,12Z)-octadecadienoyl,2-(7Z,10Z)-hexadecadienoyl, 18:2(9Z,12Z)/16:2(7Z,10Z)) + Reduced ferredoxin + 2 H2O + 4 Nicotinamide adenine dinucleotide phosphate | chloroplast | - | Cre13.g590500.t1.1 and (Cre16.g658400.t1.2 or Cre17.g700950.t1.2 or Cre03.g183850.t1.2 or Cre06.g306350.t1.2 or Cre07.g334800.t1.2 or Cre07.g334800.t2.1) | -
monogalatcosyldiacylglycerol 16-carbon delta4-desaturase (18:2(9Z,12Z)/16:3(4Z,7Z,10Z)) | Monogalactosyldiacylglycerol (1-(9Z,12Z)-octadecadienoyl,2-(7Z,10Z)-hexadecadienoyl, 18:2(9Z,12Z)/16:2(7Z,10Z)) + Oxidized ferredoxin + O2 + 4 Nicotinamide adenine dinucleotide phosphate - reduced -> Monogalactosyldiacylglycerol (1-(9Z,12Z)-octadecadienoyl,2-(4Z,7Z,10Z)-hexadecatrienoyl, 18:2(9Z,12Z)/16:3(4Z,7Z,10Z)) + Reduced ferredoxin + 2 H2O + 4 Nicotinamide adenine dinucleotide phosphate | chloroplast | - | Cre16.g658400.t1.2 or Cre17.g700950.t1.2 or Cre03.g183850.t1.2 or Cre06.g306350.t1.2 or Cre07.g334800.t1.2 or Cre07.g334800.t2.1 | -
omega-3 desaturase (18:2(9Z,12Z)/16:4(4Z,7Z,10Z,13Z)) | Monogalactosyldiacylglycerol (1-(9Z,12Z)-octadecadienoyl,2-(4Z,7Z,10Z)-hexadecatrienoyl, 18:2(9Z,12Z)/16:3(4Z,7Z,10Z)) + Oxidized ferredoxin + O2 + 4 Nicotinamide adenine dinucleotide phosphate - reduced -> Monogalactosyldiacylglycerol (1-(9Z,12Z)-octadecadienoyl,2-(4Z,7Z,10Z,13Z)-hexadecatetraenoyl, 18:2(9Z,12Z)/16:4(4Z,7Z,10Z,13Z)) + Reduced ferredoxin + 2 H2O + 4 Nicotinamide adenine dinucleotide phosphate | chloroplast | - | Cre01.g038600.t1.2 and (Cre16.g658400.t1.2 or Cre17.g700950.t1.2 or Cre03.g183850.t1.2 or Cre06.g306350.t1.2 or Cre07.g334800.t1.2 or Cre07.g334800.t2.1) | -
omega-3 desaturase (18:3(9Z,12Z,15Z)/16:3(4Z,7Z,10Z)) (MGDG) | Monogalactosyldiacylglycerol (1-(9Z,12Z)-octadecadienoyl,2-(4Z,7Z,10Z)-hexadecatrienoyl, 18:2(9Z,12Z)/16:3(4Z,7Z,10Z)) + Oxidized ferredoxin + O2 + 4 Nicotinamide adenine dinucleotide phosphate - reduced -> Monogalactosyldiacylglycerol (1-(9Z,12Z,15Z)-octadecatrienoyl,2-(4Z,7Z,10Z)-hexadecatrienoyl, 18:3(9Z,12Z,15Z)/16:3(4Z,7Z,10Z)) + Reduced ferredoxin + 2 H2O + 4 Nicotinamide adenine dinucleotide phosphate | chloroplast | - | Cre01.g038600.t1.2 and (Cre16.g658400.t1.2 or Cre17.g700950.t1.2 or Cre03.g183850.t1.2 or Cre06.g306350.t1.2 or Cre07.g334800.t1.2 or Cre07.g334800.t2.1) | -
monogalatcosyldiacylglycerol 16-carbon delta4-desaturase (18:3(9Z,12Z,15Z)/16:4(4Z,7Z,10Z,13Z)) | Monogalactosyldiacylglycerol (1-(9Z,12Z,15Z)-octadecatrienoyl,2-(4Z,7Z,10Z)-hexadecatrienoyl, 18:3(9Z,12Z,15Z)/16:3(4Z,7Z,10Z)) + Oxidized ferredoxin + O2 + 4 Nicotinamide adenine dinucleotide phosphate - reduced -> Monogalactosyldiacylglycerol (1-(9Z,12Z,15Z)-octadecatrienoyl,2-(4Z,7Z,10Z,13Z)-hexadecatetraenoyl, 18:3(9Z,12Z,15Z)/16:4(4Z,7Z,10Z,13Z)) + Reduced ferredoxin + 2 H2O + 4 Nicotinamide adenine dinucleotide phosphate | chloroplast | - | Cre16.g658400.t1.2 or Cre17.g700950.t1.2 or Cre03.g183850.t1.2 or Cre06.g306350.t1.2 or Cre07.g334800.t1.2 or Cre07.g334800.t2.1 | -
omega-3 desaturase (18:2(9Z,12Z)/16:3(7Z,10Z,13Z)) (MGDG) | Monogalactosyldiacylglycerol (1-(9Z,12Z)-octadecadienoyl,2-(7Z,10Z)-hexadecadienoyl, 18:2(9Z,12Z)/16:2(7Z,10Z)) + Oxidized ferredoxin + O2 + 4 Nicotinamide adenine dinucleotide phosphate - reduced -> Monogalactosyldiacylglycerol (1-(9Z,12Z)-octadecadienoyl,2-(7Z,10Z,13Z)-hexadecatrienoyl, 18:2(9Z,12Z)/16:3(7Z,10Z,13Z)) + Reduced ferredoxin + 2 H2O + 4 Nicotinamide adenine dinucleotide phosphate | chloroplast | - | Cre01.g038600.t1.2 and (Cre16.g658400.t1.2 or Cre17.g700950.t1.2 or Cre03.g183850.t1.2 or Cre06.g306350.t1.2 or Cre07.g334800.t1.2 or Cre07.g334800.t2.1) | -
omega-3 desaturase (18:3(9Z,12Z,15Z)/16:2(7Z,10Z)) (MGDG) | Monogalactosyldiacylglycerol (1-(9Z,12Z)-octadecadienoyl,2-(7Z,10Z)-hexadecadienoyl, 18:2(9Z,12Z)/16:2(7Z,10Z)) + Oxidized ferredoxin + O2 + 4 Nicotinamide adenine dinucleotide phosphate - reduced -> Monogalactosyldiacylglycerol (1-(9Z,12Z,15Z)-octadecatrienoyl,2-(7Z,10Z)-hexadecadienoyl, 18:3(9Z,12Z,15Z)/16:2(7Z,10Z)) + Reduced ferredoxin + 2 H2O + 4 Nicotinamide adenine dinucleotide phosphate | chloroplast | - | Cre01.g038600.t1.2 and (Cre16.g658400.t1.2 or Cre17.g700950.t1.2 or Cre03.g183850.t1.2 or Cre06.g306350.t1.2 or Cre07.g334800.t1.2 or Cre07.g334800.t2.1) | -
monogalatcosyldiacylglycerol 16-carbon delta4-desaturase (18:3(9Z,12Z,15Z)/16:3(4Z,7Z,10Z)) | Monogalactosyldiacylglycerol (1-(9Z,12Z,15Z)-octadecatrienoyl,2-(7Z,10Z)-hexadecadienoyl, 18:3(9Z,12Z,15Z)/16:2(7Z,10Z)) + Oxidized ferredoxin + O2 + 4 Nicotinamide adenine dinucleotide phosphate - reduced -> Monogalactosyldiacylglycerol (1-(9Z,12Z,15Z)-octadecatrienoyl,2-(4Z,7Z,10Z)-hexadecatrienoyl, 18:3(9Z,12Z,15Z)/16:3(4Z,7Z,10Z)) + Reduced ferredoxin + 2 H2O + 4 Nicotinamide adenine dinucleotide phosphate | chloroplast | - | Cre16.g658400.t1.2 or Cre17.g700950.t1.2 or Cre03.g183850.t1.2 or Cre06.g306350.t1.2 or Cre07.g334800.t1.2 or Cre07.g334800.t2.1 | -
omega-3 desaturase (18:3(9Z,12Z,15Z)/16:3(7Z,10Z,13Z)) (MGDG) | Monogalactosyldiacylglycerol (1-(9Z,12Z,15Z)-octadecatrienoyl,2-(7Z,10Z)-hexadecadienoyl, 18:3(9Z,12Z,15Z)/16:2(7Z,10Z)) + Oxidized ferredoxin + O2 + 4 Nicotinamide adenine dinucleotide phosphate - reduced -> Monogalactosyldiacylglycerol (1-(9Z,12Z,15Z)-octadecatrienoyl,2-(7Z,10Z,13Z)-hexadecatrienoyl, 18:3(9Z,12Z,15Z)/16:3(7Z,10Z,13Z)) + Reduced ferredoxin + 2 H2O + 4 Nicotinamide adenine dinucleotide phosphate | chloroplast | - | Cre01.g038600.t1.2 and (Cre16.g658400.t1.2 or Cre17.g700950.t1.2 or Cre03.g183850.t1.2 or Cre06.g306350.t1.2 or Cre07.g334800.t1.2 or Cre07.g334800.t2.1) | -
omega-6 desaturase (18:2(9Z,12Z)/16:1(7Z)) (MGDG) | Monogalactosyldiacylglycerol (1-(9Z)-octadecenoyl,2-(7Z)-hexadecenoyl, 18:1(9Z)/16:1(7Z)) + Oxidized ferredoxin + O2 + 4 Nicotinamide adenine dinucleotide phosphate - reduced -> Monogalactosyldiacylglycerol (1-(9Z,12Z)-octadecadienoyl,2-(7Z)-hexadecenoyl, 18:2(9Z,12Z)/16:1(7Z)) + Reduced ferredoxin + 2 H2O + 4 Nicotinamide adenine dinucleotide phosphate | chloroplast | - | Cre13.g590500.t1.1 and (Cre16.g658400.t1.2 or Cre17.g700950.t1.2 or Cre03.g183850.t1.2 or Cre06.g306350.t1.2 or Cre07.g334800.t1.2 or Cre07.g334800.t2.1) | -
omega-6 desaturase (18:2(9Z,12Z)/16:2(7Z,10Z)) (MGDG) | Monogalactosyldiacylglycerol (1-(9Z,12Z)-octadecadienoyl,2-(7Z)-hexadecenoyl, 18:2(9Z,12Z)/16:1(7Z)) + Oxidized ferredoxin + O2 + 4 Nicotinamide adenine dinucleotide phosphate - reduced -> Monogalactosyldiacylglycerol (1-(9Z,12Z)-octadecadienoyl,2-(7Z,10Z)-hexadecadienoyl, 18:2(9Z,12Z)/16:2(7Z,10Z)) + Reduced ferredoxin + 2 H2O + 4 Nicotinamide adenine dinucleotide phosphate | chloroplast | - | Cre13.g590500.t1.1 and (Cre16.g658400.t1.2 or Cre17.g700950.t1.2 or Cre03.g183850.t1.2 or Cre06.g306350.t1.2 or Cre07.g334800.t1.2 or Cre07.g334800.t2.1) | -
omega-6 desaturase (18:1(9Z)/16:2(7Z,10Z)) (DGDG) | Digalactosyldiacylglycerol (1-(9Z)-octadecenoyl,2-(7Z)-hexadecenoyl, 18:1(9Z)/16:1(7Z)) + Oxidized ferredoxin + O2 + 4 Nicotinamide adenine dinucleotide phosphate - reduced -> Digalactosyldiacylglycerol (1-(9Z)-octadecenoyl,2-(7Z,10Z)-hexadecadienoyl, 18:1(9Z)/16:2(7Z,10Z)) + Reduced ferredoxin + 2 H2O + 4 Nicotinamide adenine dinucleotide phosphate | chloroplast | - | (Cre13.g590500.t1.1 or Cre06.g288650.t1.2) and (Cre16.g658400.t1.2 or Cre17.g700950.t1.2 or Cre03.g183850.t1.2 or Cre06.g306350.t1.2 or Cre07.g334800.t1.2 or Cre07.g334800.t2.1) | -
digalatcosyldiacylglycerol 16-carbon delta4-desaturase (18:1(9Z)/16:3(4Z,7Z,10Z)) | Digalactosyldiacylglycerol (1-(9Z)-octadecenoyl,2-(7Z,10Z)-hexadecadienoyl, 18:1(9Z)/16:2(7Z,10Z)) + Oxidized ferredoxin + O2 + 4 Nicotinamide adenine dinucleotide phosphate - reduced -> Digalactosyldiacylglycerol (1-(9Z)-octadecenoyl,2-(4Z,7Z,10Z)-hexadecatrienoyl, 18:1(9Z)/16:3(4Z,7Z,10Z)) + Reduced ferredoxin + 2 H2O + 4 Nicotinamide adenine dinucleotide phosphate | chloroplast | - | Cre16.g658400.t1.2 or Cre17.g700950.t1.2 or Cre03.g183850.t1.2 or Cre06.g306350.t1.2 or Cre07.g334800.t1.2 or Cre07.g334800.t2.1 | -

Subsystem: Glycerolipid metabolism